ABC transporters - Chryseobacterium sp. T16E-39
KEGG pathway chry02010
Organism: Chryseobacterium sp. T16E-39 (Prokaryotes > Bacteria > Bacteroidota > Chryseobacterium)
Projected from a reference pathway through KEGG orthologs, so not all of it need apply to this organism.
Class: Environmental Information Processing > Membrane transport

Interactions and regulation (reference wiring, genes placed by orthology)
- Lipopolysaccharide is linked to the complex of CEY12_16165 [wzt] + CEY12_16170 [wzm] (relation type not given).
- Lipoprotein is linked to the complex of CEY12_02375 [lolD] + CEY12_18165 [lolC_E_F]/CEY12_08705 [lolC_E_F] (relation type not given).
- Lipopolysaccharide is linked to the complex of lptB + CEY12_15755 [lptG] + CEY12_02735 [lptF] (relation type not given).
- Betaine/Choline/L-Proline is linked to the complex of CEY12_01750 [opuA] + CEY12_01755 [opuC] (relation type not given).
- D-Methionine is linked to the complex of metN + CEY12_07495 [metI] + metQ (relation type not given).
- Phospholipid is linked to the complex of CEY12_13320 [mlaF] + CEY12_13315 [mlaE] + CEY12_13250 [mlaD] (relation type not given).

Genes
- CEY12_01755: ABC transporter permease [K05845]
- CEY12_01750: glycine/betaine ABC transporter ATP-binding protein [K05847; EC 7.6.2.9]
- CEY12_13250: mammalian cell entry protein [K02067]
- CEY12_13315: ABC transporter permease [K02066]
- CEY12_13320: ABC transporter ATP-binding protein [K02065]
- metQ (CEY12_07500): methionine ABC transporter substrate-binding protein MetQ [K02073]
- CEY12_07495: DL-methionine transporter permease subunit [K02072]
- metN (CEY12_07490): DL-methionine transporter ATP-binding subunit [K02071]
- CEY12_16170: ABC transporter permease [K09690]
- CEY12_16165: ABC transporter [K09691; EC 7.5.2.14]
- CEY12_08960: multidrug ABC transporter ATP-binding protein [K20459]
- CEY12_18165: permease [K09808]
- CEY12_08705: ABC transporter permease [K09808]
- CEY12_02375: lipoprotein-releasing system ATP-binding protein LolD [K09810; EC 7.6.2.-]
- CEY12_02735: permease [K07091]
- CEY12_15755: permease [K11720]
- lptB (CEY12_09505): LPS export ABC transporter ATP-binding protein [K06861; EC 7.5.2.5]
- CEY12_21385: cell division protein FtsX [K09811]
- CEY12_12190: phosphonate ABC transporter ATP-binding protein [K09812]
- CEY12_15810: antibiotic ABC transporter ATP-binding protein [K11085; EC 7.5.2.6]
- CEY12_12035: ABC transporter [K18889]
- CEY12_11465: antibiotic ABC transporter ATP-binding protein [K18890]
